D-Alanine metabolism in Burkholderia cepacia GG4
Subsystem of Path2Models BMID000000142281, a genome-scale metabolic model of Burkholderia cepacia GG4. It holds 3 reactions and 4 genes.
The model assigns no subsystems; reactions are grouped by the KEGG pathway of their KEGG reaction, so a group may be only a fragment of its pathway. Arrows are two-way because the pipeline did not curate directions.

1. D-alanine:D-alanine ligase (ADP-forming), EC 6.3.2.4
   H(+) + D-alanyl-D-alanine + ADP + phosphate ⇌ 2 D-alanine zwitterion + ATP  (intracellular)
   Genes: GEM_2957

2. D-Alanine:2-oxoglutarate aminotransferase, EC 2.6.1.21
   pyruvate + D-glutamate ⇌ D-alanine zwitterion + 2-oxoglutarate  (intracellular)
   Genes: GEM_0544

3. alanine racemase, EC 5.1.1.1
   D-alanine zwitterion ⇌ L-alanine zwitterion  (intracellular)
   Genes: GEM_1402 or GEM_4542

Genes: GEM_2957, GEM_0544, GEM_1402, GEM_4542